iMM904 (cselig/COBRApy_tools): NAD Biosynthesis
Organism: Saccharomyces cerevisiae S288C
24 reactions and 13 genes.

- H2O + NAD+ → AMP + 2 H + NMN in the peroxisome. NAD diphosphatase peroxisomal (EC 3.6.1.22), encoded by NPY1.
- ATP + NAD+ → ADP + H + NADP+ in the cytosol. NAD kinase (EC 2.7.1.23), encoded by UTR1 or YEF1 or POS5.
- ATP + NAD+ → ADP + H + NADP+ in the mitochondria. NAD kinase mitochondrial (EC 2.7.1.23), encoded by YEF1 or UTR1 or POS5.
- H2O + NAD+ → ADPribose + H + Nicotinamide in the cytosol. NAD nucleosidase (EC 3.2.2.5), no gene assigned.
- H2O + Nicotinamide → Nicotinate + Ammonium in the cytosol. nicotinamidase reversible (EC 3.5.1.19), encoded by PNC1.
- H + Nicotinate + 5 Phospho alpha D ribose 1 diphosphate → Nicotinate D ribonucleotide + Diphosphate in the cytosol. NAPRTase (EC 2.4.2.11), encoded by NPT1.
- ATP + H + Nicotinate D ribonucleotide → Deamino NAD + Diphosphate in the cytosol. nicotinate nucleotide adenylyltransferase (EC 2.7.7.18), encoded by NMA1 or NMA2.
- ATP + Deamino NAD + Ammonium → AMP + H + NAD+ + Diphosphate in the cytosol. NAD synthase nh3 (EC 6.3.1.5), encoded by QNS1.
- S Adenosyl L methionine + Nicotinamide → 1 Methylnicotinamide + S Adenosyl L homocysteine in the cytosol. Nicotinamide N methyltransferase (EC 2.1.1.1), encoded by NNT1.
- H2O + NAD+ → ADPribose + H + Nicotinamide in the mitochondria. NAD nucleosidase mitochondrial (EC 3.2.2.5), no gene assigned.
- H2O + Nicotinamide ⇌ Nicotinate + Ammonium in the mitochondria. nicotinamidase reversible mitochondrial (EC 3.5.1.19), encoded by PNC1.
- H + Nicotinate + 5 Phospho alpha D ribose 1 diphosphate → Nicotinate D ribonucleotide + Diphosphate in the mitochondria. NAPRTase mitochondrial (EC 2.4.2.11), encoded by NPT1.
- ATP + H + Nicotinate D ribonucleotide → Deamino NAD + Diphosphate in the mitochondria. nicotinate nucleotide adenylyltransferase mitochondrial (EC 2.7.7.18), encoded by NMA1 or NMA2.
- H2O + NADP+ → NAD+ + Phosphate in the cytosol. NADP phosphatase (EC 3.1.3.-, 3.1.3.1, 3.1.3.2), no gene assigned.
- H2O + NADP+ → NAD+ + Phosphate in the mitochondria. NADP phosphatase (EC 3.1.3.-, 3.1.3.1, 3.1.3.2), no gene assigned.
- ATP + Deamino NAD + Ammonium → AMP + H + NAD+ + Diphosphate in the nucleus. NAD synthase nh3 nuclear (EC 6.3.1.5), encoded by QNS1.
- ATP + H + NMN → NAD+ + Diphosphate in the mitochondria. nicotinamide nucleotide adenylyltransferase mitochondrial (EC 2.7.7.1), encoded by NMA1 or NMA2.
- 2 H + 5 Phospho alpha D ribose 1 diphosphate + Quinolinate → CO2 + Nicotinate D ribonucleotide + Diphosphate in the cytosol. nicotinate nucleotide diphosphorylase carboxylating (EC 2.4.2.19), encoded by BNA6.
- 2 H + 5 Phospho alpha D ribose 1 diphosphate + Quinolinate → CO2 + Nicotinate D ribonucleotide + Diphosphate in the mitochondria. nicotinate nucleotide diphosphorylase carboxylating mitochondrial (EC 2.4.2.19), encoded by BNA6.
- Phosphate + N Ribosylnicotinamide → H + Nicotinamide + alpha D Ribose 1 phosphate in the cytosol. purine nucleoside phosphorylase (EC 2.4.2.1), no gene assigned.
- Adenosine + Phosphate ⇌ Adenine + alpha D Ribose 1 phosphate in the mitochondria. purine nucleoside phosphorylase Adenosine mitochondrial (EC 2.4.2.1), encoded by PNP1.
- Guanosine + Phosphate ⇌ Guanine + alpha D Ribose 1 phosphate in the mitochondria. purine nucleoside phosphorylase Guanosine mitochondrial (EC 2.4.2.1), encoded by PNP1.
- ATP + N Ribosylnicotinamide → ADP + H + NMN in the cytosol. ribosylnicotinamide kinase (EC 2.7.1.22), encoded by NRK1.
- ATP + H + NMN → NAD+ + Diphosphate in the cytosol. nicotinamide nucleotide adenylyltransferase (EC 2.7.7.1), encoded by NMA1 or NMA2.

Genes: NPY1, UTR1, YEF1, POS5, QNS1, NPT1, NMA1, NMA2, PNC1, BNA6, NNT1, PNP1, NRK1